One subsystem of output_orthofinder_from_ec042 (PaulineGHG/aucomana), a genome-scale metabolic model of an organism or community that the file does not name: 4 reactions and 4 genes.

1. glucose 6-phosphate 1-dehydrogenase
   D-glucopyranose 6-phosphate + NADP+ → 6-phospho D-glucono-1,5-lactone + NADPH + H+  (cytosol)
   Genes: c2265

2. isocitrate dehydrogenase [NADP]
   D-threo-isocitrate + NADP+ ⇌ 2-oxoglutarate + CO2 + NADPH  (cytosol)
   Genes: c1517

3. probable inorganic polyphosphate/ATP NAD kinase
   NAD+ + ATP → H+ + NADP+ + ADP  (cytosol)
   Genes: c3137

4. aldehyde dehydrogenase B
   acetaldehyde + NADP+ + H2O → acetate + NADPH + 2 H+  (cytosol)
   Genes: c4408

Subsystem: NAD/NADP-NADH/NADPH cytosolic interconversion (yeast)